One subsystem of GCA_014131695.1 (dienerlab/2026_strain_course), a genome-scale metabolic model of an organism or community that the file does not name: 14 reactions and 8 genes.

1. ATP phosphohydrolase (protein-secreting), EC 7.1.2.2
   H2O + ATP → Phosphate + H+ + ADP  (cytosol)
   Genes: CP036346_1_124 or CP036346_1_2449 or CP036346_1_1188 or CP036346_1_1815 or CP036346_1_2146
   KEGG R00086; MetaNetX MNXR96131

2. CDP-glycerol:poly(glycerophosphate) glycerophosphotransferase, EC 2.7.8.12
   45 CDPglycerol + N-Acetyl-beta-D-mannosaminyl-1,4-N-acetyl-D- glucosaminyldiphosphoundecaprenol ⇌ 45 H+ + 45 CMP + Prenol-45n teichoic acid  (cytosol)
   Genes: CP036346_1_1332 or CP036346_1_1333

3. Teichoic acid (unsubstituted) export, EC 7.5.2.4
   Prenol-45n teichoic acid + Peptidoglycan polymer (n-1 subunits) ⇌ H+ + Undecaprenylphosphate + glycerol teichoic acid (n=45), linked, unsubstituted  (cytosol)
   Genes: CP036346_1_1330

4. Teichoic acid (glucose substituted) export, EC 7.5.2.4
   Peptidoglycan polymer (n-1 subunits) + Prenol-45n teichoic acid-glucose substituted ⇌ H+ + Undecaprenylphosphate + glycerol teichoic acid (n=45), linked, glucose substituted  (cytosol)
   Genes: CP036346_1_1330

5. Teichoic acid (D-alanine substituted) export, EC 7.5.2.4
   Peptidoglycan polymer (n-1 subunits) + Prenol-45n teichoic acid-alanine substituted ⇌ H+ + Undecaprenylphosphate + glycerol teichoic acid (n=45), linked, D-ala substituted  (cytosol)
   Genes: CP036346_1_1330

6. palmitoyl-lipoteichoic acid synthesis (n=24), linked, unsubstituted, EC 2.7.8.12
   24 CDPglycerol + Diglucosyl-1,2 dipalmitoylglycerol ⇌ 24 H+ + 24 CMP + Palmitoyllipoteichoic acid (n=24), linked, unsubstituted  (cytosol)
   Genes: CP036346_1_1332 or CP036346_1_1333

7. myristoyl-lipoteichoic acid synthesis (n=24), linked, unsubstituted, EC 2.7.8.12
   24 CDPglycerol + Diglucosyl-1,2 dimyristoylglycerol ⇌ 24 H+ + 24 CMP + Myristoyllipoteichoic acid (n=24), linked, unsubstituted  (cytosol)
   Genes: CP036346_1_1332 or CP036346_1_1333

8. stearoyl-lipoteichoic acid synthesis (n=24), linked, unsubstituted, EC 2.7.8.12
   24 CDPglycerol + Diglucosyl-1,2 distearoylglycerol ⇌ 24 H+ + 24 CMP + Stearoyllipoteichoic acid (n=24), linked, unsubstituted  (cytosol)
   Genes: CP036346_1_1332 or CP036346_1_1333

9. isoheptadecanoyl-lipoteichoic acid synthesis (n=24), linked, unsubstituted, EC 2.7.8.12
   24 CDPglycerol + Diglucosyl-1,2 diisoheptadecanoylglycerol ⇌ 24 H+ + 24 CMP + Isoheptadecanoyllipoteichoic acid (n=24), linked, unsubstituted  (cytosol)
   Genes: CP036346_1_1332 or CP036346_1_1333

10. anteisoheptadecanoyl-lipoteichoic acid synthesis (n=24), linked, unsubstituted, EC 2.7.8.12
   24 CDPglycerol + Diglucosyl-1,2 dianteisoheptadecanoylglycerol ⇌ 24 H+ + 24 CMP + Anteisoheptadecanoyllipoteichoic acid (n=24), linked, unsubstituted  (cytosol)
   Genes: CP036346_1_1332 or CP036346_1_1333

11. isotetradecanoyl-lipoteichoic acid synthesis (n=24), linked, unsubstituted, EC 2.7.8.12
   24 CDPglycerol + Diglucosyl-1,2 diisotetradecanoylglycerol ⇌ 24 H+ + 24 CMP + Isotetradecanoyllipoteichoic acid (n=24), linked, unsubstituted  (cytosol)
   Genes: CP036346_1_1332 or CP036346_1_1333

12. isopentadecanoyl-lipoteichoic acid synthesis (n=24), linked, unsubstituted, EC 2.7.8.12
   24 CDPglycerol + Diglucosyl-1,2 diisopentadecanoylglycerol ⇌ 24 H+ + 24 CMP + Isopentadecanoyllipoteichoic acid (n=24), linked, unsubstituted  (cytosol)
   Genes: CP036346_1_1332 or CP036346_1_1333

13. anteisopentadecanoyl-lipoteichoic acid synthesis (n=24), linked, unsubstituted, EC 2.7.8.12
   24 CDPglycerol + Diglucosyl-1,2 dianteisopentadecanoylglycerol ⇌ 24 H+ + 24 CMP + Anteisopentadecanoyllipoteichoic acid (n=24), linked, unsubstituted  (cytosol)
   Genes: CP036346_1_1332 or CP036346_1_1333

14. isohexadecanoyl-lipoteichoic acid synthesis (n=24), linked, unsubstituted, EC 2.7.8.12
   24 CDPglycerol + Diglucosyl-1,2 diisohexadecanoylglycerol ⇌ 24 H+ + 24 CMP + Isohexadecanoyllipoteichoic acid (n=24), linked, unsubstituted  (cytosol)
   Genes: CP036346_1_1332 or CP036346_1_1333

Genes: CP036346_1_124, CP036346_1_2449, CP036346_1_1188, CP036346_1_1815, CP036346_1_2146, CP036346_1_1332, CP036346_1_1333, CP036346_1_1330

Subsystem: poly(glycerol phosphate) wall teichoic acid biosynthesis